SRR9220115.asm1 (Gibbons-Lab/2021_microbiome_course_data): Purine metabolism (De novo)
Organism: an organism or community that the file does not name
3 reactions and 4 genes.
The model file names no subsystems; reactions are grouped by the subsystem or pathway that their identifiers have in BiGG, VMH, KEGG or MetaCyc, so a group may be only a fragment of its pathway.

- ATP + Glycine + 5-Phospho-beta-D-ribosylamine ⇌ ADP + N1-(5-Phospho-D-ribosyl)glycinamide + H+ + Phosphate in the cytosol. Phosphoribosylamine---glycine ligase (EC 6.3.4.13), encoded by k141_171_27. KEGG R04144; MetaNetX MNXR103139.
- ATP + 2-(Formamido)-N1-(5-phospho-D-ribosyl)acetamidine → ADP + 5-amino-1-(5-phospho-D-ribosyl)imidazole + Phosphate + H+ in the cytosol. Phosphoribosylformylglycinamidine cyclo-ligase (EC 6.3.3.1), encoded by k141_96_42. Rhea 23032, 23033; MetaNetX MNXR138720.
- 5-amino-1-(5-phospho-D-ribosyl)imidazole + ATP + CO2 + H2O → 5-amino-1-(5-phospho-D-ribosyl)imidazole-4-carboxylate + ADP + 2 H+ + Phosphate in the cytosol. Phosphoribosylaminoimidazole carboxylase  ATP dependent, encoded by k141_84_10 and k141_84_11. MetaNetX MNXR95643.